One subsystem of AGORA2 Salmonella enterica subsp enterica serovar Paratyphi A str ATCC 9150, a genome-scale metabolic model of Salmonella enterica subsp enterica serovar Paratyphi A str ATCC 9150, version 2.01: 9 reactions and 15 genes.

reaction | equation | compartment | EC | gene rule | PMID
2-Dehydro-3-deoxy-L-arabinonate hydro-lyase | 2-Dehydro-3-deoxy-L-pentonate → 2,5-Dioxopentanoate + H2O | cytosol | 4.2.1.43 | SEEPA511_RS15390 or WP_000048160.1 | -
L-ascorbate 6-phosphate lactonase | L-ascorbate-6-phosphate + H2O → 3-keto-L-gulonate-6-phosphate + H+ | cytosol | 3.1.1.- | SEEPA511_RS20620 | -
galactarate dehydratase | D-Galactarate → 5-Dehydro-4-deoxy-D-glucarate + H2O | cytosol | 4.2.1.42 | (WP_000739136.1 or SEEPA511_RS02965) or (SEEPA511_RS15330 or SEEPA511_RS22840 or WP_000822157.1 or SEEPA511_RS15285 or WP_000697846.1) | -
5-Dehydro-4-deoxy-D-glucarate hydro-lyase (decarboxylating), irreversible | 5-Dehydro-4-deoxy-D-glucarate + H+ → 2,5-Dioxopentanoate + CO2 + H2O | cytosol | - | WP_000565907.1 | -
5-dehydro-4-deoxyglucarate aldolase | 5-Dehydro-4-deoxy-D-glucarate → 2-Hydroxy-3-oxopropanoate + Pyruvate | cytosol | 4.1.2.20 | SEEPA511_RS02970 | -
2-dehydro-3-deoxyglucarate aldolase (EC 4.1.2.20) | 2-Hydroxy-3-oxopropanoate + Pyruvate ⇌ 2-Dehydro-3-deoxy-D-glucarate | cytosol | 4.1.2.20 | SEEPA511_RS02970 | -
glucarate dehydratase | D-glucarate(2-) → 5-Dehydro-4-deoxy-D-glucarate + H2O | cytosol | 4.2.1.40 | SEEPA511_RS04555 or WP_000211808.1 | -
D-glucarate hydro-lyase | D-glucarate(2-) → 2-Dehydro-3-deoxy-D-glucarate + H2O | cytosol | 4.2.1.40 | SEEPA511_RS04555 or WP_000211808.1 | -
L-Gulono-1,4-lactone lactonohydrolase | L-gulono-1,4-lactone + H2O ⇌ L-gulonate + H+ | cytosol | - | WP_000560522.1 | -

Subsystem: Ascorbate and aldarate metabolism